A KEGG organism pathway
Organism: Leeuwenhoekiella obamensis FRT2
Projected from a reference pathway through KEGG orthologs, so not all of it need apply to this organism.
Only part of this genome's gene assignments is listed here.

## Reactions
* UDP-glucose <=> UDP-alpha-D-galactose (R00291, EC 5.1.3.2). Catalysed by UDP-glucose 4-epimerase: galE (FRT2_31540).

Name of this pathway: Biosynthesis of nucleotide sugars - Leeuwenhoekiella obamensis FRT2
KEGG pathway lom01250
Class: Pathway map
